Fatty acid activation in an organism or community that the file does not name
Subsystem of SRR9206067.asm1 (Gibbons-Lab/2021_microbiome_course_data), a genome-scale metabolic model of an organism or community that the file does not name. It holds 7 reactions and 7 genes.
The model file names no subsystems; reactions are grouped by the subsystem or pathway that their identifiers have in BiGG, VMH, KEGG or MetaCyc, so a group may be only a fragment of its pathway.

- ATP + CoA + Hexadecanoate (n-C16:0) => AMP + Palmitoyl-CoA (n-C16:0CoA) + Diphosphate in the cytosol. Fatty acid  CoA ligase  hexadecanoate (EC 6.2.1.3), encoded by k141_15_114 or k141_19_54 or k141_20_46 or k141_34_16 or k141_37_274 or k141_54_370 or k141_57_70. Rhea 30751, 30752; KEGG R01280; MetaNetX MNXR99153.
- ATP + CoA + Hexadecenoate (n-C16:1) => AMP + Hexadecenoyl-CoA (n-C16:1CoA) + Diphosphate in the cytosol. Fatty acid  CoA ligase  hexadecenoate, encoded by k141_15_114 or k141_19_54 or k141_20_46 or k141_34_16 or k141_37_274 or k141_54_370 or k141_57_70. MetaNetX MNXR99156.
- ATP + CoA + Octadecanoate (n-C18:0) => AMP + Diphosphate + Stearoyl-CoA (n-C18:0CoA) in the cytosol. Fatty acid  CoA ligase  octadecanoate (EC 6.2.1.3), encoded by k141_19_54 or k141_20_46 or k141_34_16 or k141_37_274 or k141_54_370 or k141_57_70. Rhea 33615, 33616; MetaNetX MNXR99164.
- ATP + CoA + Octadecenoate (n-C18:1) => AMP + Octadecenoyl-CoA (n-C18:1CoA) + Diphosphate in the cytosol. Fatty acid  CoA ligase  octadecenoate, encoded by k141_15_114 or k141_19_54 or k141_20_46 or k141_34_16 or k141_37_274 or k141_54_370 or k141_57_70. MetaNetX MNXR99168.
- ATP + CoA + Vaccenic acid => AMP + Diphosphate + Vaccenyl coenzyme A in the cytosol. Fatty-acid--CoA ligase, encoded by k141_19_54 or k141_34_16 or k141_37_274. MetaNetX MNXR99170.
- ATP + CoA + Linoleic acid (all cis C18:2) n-6 => AMP + Linoleic coenzyme A + Diphosphate in the cytosol. Linoleic acid:CoA ligase (AMP-forming) (EC 6.2.1.3), encoded by k141_19_54 or k141_20_46 or k141_34_16 or k141_37_274 or k141_54_370 or k141_57_70. Rhea 33651, 33652; MetaNetX MNXR99175.
- ATP + CoA + Octanoate (n-C8:0) => AMP + Octanoyl-CoA (n-C8:0CoA) + Diphosphate in the cytosol. Fatty-acid--CoA ligase (octanoate) (EC 6.2.1.3), encoded by k141_19_54 or k141_20_46 or k141_34_16 or k141_37_274 or k141_54_370 or k141_57_70. Rhea 33631, 33632; MetaNetX MNXR99205.

Genes: k141_15_114, k141_19_54, k141_20_46, k141_34_16, k141_37_274, k141_54_370, k141_57_70